One subsystem of AGORA2 Streptococcus pneumoniae GA54644, a genome-scale metabolic model of Streptococcus pneumoniae GA54644, version 2.01: 4 reactions and 5 genes.

- H2O + O-Phospho-4-hydroxy-L-threonine => 4-Hydroxy-L-threonine + phosphate in the cytosol. 4-Hydroxy-L-threonine synthase (EC 4.2.3.1), encoded by SPAR118_RS13385. MetaNetX MNXR239.
- D-Erythrose 4-phosphate + H2O + NAD+ <=> 4-Phospho-D-erythronate + 2 H+ + NADH in the cytosol. Erythrose 4-phosphate dehydrogenase (EC 1.2.1.72), encoded by 760859.3.1991.peg. MetaNetX MNXR1822.
- Glyceraldehyde 3-phosphate + L-glutamine + D-ribulose 5-phosphate(2-) => L-glutamate + 3 H2O + H+ + phosphate + Pyridoxal 5-phosphate in the cytosol. Pyridoxine biosynthesis glutamine amidotransferase (EC 2.4.2.-), encoded by SPAR118_RS10195 or SPAR118_RS10200. MetaNetX MNXR79873.
- ATP + Pyridoxal => ADP + H+ + Pyridoxal 5-phosphate in the cytosol. Pyridoxal Kinase (EC 2.7.1.35), encoded by 760859.3.1598_12.peg. Rhea 10227; KEGG R00174; MetaNetX MNXR103361.

Genes: SPAR118_RS13385, 760859.3.1991.peg, SPAR118_RS10195, SPAR118_RS10200, 760859.3.1598_12.peg

Subsystem: Vitamin B6 metabolism